Nucleotide interconversion in Escherichia coli DEC4B
Subsystem of AGORA2 Escherichia coli DEC4B, a genome-scale metabolic model of Escherichia coli DEC4B, version 2.01. It holds 86 reactions and 73 genes.

reaction | equation | compartment | EC | gene rule | PMID
23PDE2: 2,3-Cyclic UMP 3-nucleotidohydrolase | 2,3-cyclic UMP(1-) + Water => 3-UMP(2-) + proton | cytosol | 3.1.4.16 | BC31_RS02315 | -
23PDE4: 2,3-Cyclic CMP 3-nucleotidohydrolase | 2,3-Cyclic CMP + Water => 3-cmp + proton | cytosol | 3.1.4.16 | BC31_RS02315 | -
23PDE7: 2,3-Cyclic AMP 3-nucleotidohydrolase | 2,3-Cyclic AMP + Water => 3-AMP(2-) + proton | cytosol | 3.1.4.16 | BC31_RS02315 | -
23PDE9: 2,3-Cyclic GMP 3-nucleotidohydrolase | 2,3-Cyclic GMP + Water => 3-GMP + proton | cytosol | 3.1.4.16 | BC31_RS02315 | -
ADK1: Adenylate Kinase | AMP + ATP <=> 2 ADP | cytosol | 2.7.4.3 | 868150.3.363_17.peg | -
ADK3: Adentylate Kinase (GTP) | AMP + GTP <=> ADP + GDP | cytosol | 2.7.4.10, 2.7.4.4 | 868150.3.363_17.peg | -
ADNCYC: Adenylate Cyclase | ATP => 3,5-cyclic AMP(1-) + Diphosphate | cytosol | 4.6.1.1 | (BC31_RS08780 or BC31_RS04450 or WP_001414367.1 or WP_000281680.1) or (BC31_RS04450 or BC31_RS08780 or WP_000281680.1 or WP_001414367.1) | -
PDE1: 3, 5-Cyclic-Nucleotide Phosphodiesterase | 3,5-cyclic AMP(1-) + Water => AMP + proton | cytosol | 3.1.4.17, 3.1.4.53 | BC31_RS08855 | -
ADPRDP: ADPribose Diphosphatase | ADPribose + Water => AMP + 2 proton + alpha-D-Ribose 5-phosphate | cytosol | 3.6.1.13 | WP_000917117.1 or BC31_RS08845 | -
AMPN: AMP nucleosidase | AMP + Water => Adenine + alpha-D-Ribose 5-phosphate | cytosol | 3.2.2.4 | WP_001060244.1 or BC31_RS14595 | -
ADD: adenine deaminase | Adenine + Water + proton => Hypoxanthine + Ammonium | cytosol | 3.5.4.2 | WP_001065705.1 or BC31_RS05570 | -
HXAND: hypoxanthine dehydrogenase | Water + Hypoxanthine + Nicotinamide adenine dinucleotide => proton + Nicotinamide adenine dinucleotide - reduced + Xanthine | cytosol | 1.17.1.4 | BC31_RS25135 or BC31_RS09710 or BC31_RS09705 or BC31_RS09700 | -
PUNP7: Purine-Nucleoside Phosphorylase (Xanthosine) | hydrogenphosphate + xanthosine <=> alpha-D-Ribose 1-phosphate + Xanthine | cytosol | 2.4.2.-, 2.4.2.1 | BC31_RS01595 or WP_000224877.1 | -
PUNP1: Purine-Nucleoside Phosphorylase (Adenosine) | Adenosine + hydrogenphosphate <=> Adenine + alpha-D-Ribose 1-phosphate | cytosol | 2.4.2.1 | BC31_RS01595 or WP_000224877.1 | -
AP4AH: Ap4A hydrolase | P(1),P(4)-bis(5-adenosyl) tetraphosphate(4-) + Water => 2 ADP + 2 proton | cytosol | 3.6.1.41 | BC31_RS01265 | -
BPNT: 3, 5-Bisphosphate Nucleotidase | Water + adenosine 3,5-bismonophosphate(4-) => AMP + hydrogenphosphate | cytosol | 3.1.3.7, 3.1.3.97 | BC31_RS02310 | -
CNNH: 3,5-Cyclic-nucleotide 5-nucleotidohydrolase | 3,5-Cyclic nucleotide + Water <=> Nucleoside 5-phosphate | cytosol | - | BC31_RS08855 | -
CYTDK1: ATPcytidine 5-Phosphotransferase | ATP + Cytidine => ADP + CMP + proton | cytosol | 2.7.1.213, 2.7.1.48 | BC31_RS14120 or WP_001295424.1 or (WP_000808390.1 or BC31_RS10065) | -
CYTDK2: cytidine kinase (GTP) | Cytidine + GTP => CMP + GDP + proton | cytosol | 2.7.1.213, 2.7.1.48 | BC31_RS14120 or WP_001295424.1 or (WP_000808390.1 or BC31_RS10065) | -
CYTK1: Cytidylate Kinase (CMP) | ATP + CMP <=> ADP + CDP | cytosol | 2.7.4.14, 2.7.4.25 | WP_000125016.1 or BC31_RS21870 | -
ADK5: adenylate kinase (CTP) | AMP + CTP <=> ADP + CDP | cytosol | - | 868150.3.363_17.peg | -
NDPK3: Nucleoside-Diphosphate Kinase (ATP:CDP) | ATP + CDP <=> ADP + CTP | cytosol | 2.7.4.6 | BC31_RS11225 or WP_000963837.1 | -
DCTPD2: dCTP deaminase | CTP + Water + proton => Ammonium + UTP | cytosol | 3.5.4.13 | WP_001234777.1 or BC31_RS14125 | -
CTPS1: CTP Synthase (NH3) | ATP + Ammonium + UTP => ADP + CTP + 2 proton + hydrogenphosphate | cytosol | 6.3.4.2 | BC31_RS10180 or (WP_000207678.1 or BC31_RS08195) | -
RNTR3: ribonucleoside-triphosphate reductase (CTP) | CTP + Reduced thioredoxin => dCTP + Water + Oxidized thioredoxin | cytosol | 1.17.4.2 | BC31_RS02205 | -
ADK8: adenylate kinase (dCTP) | AMP + dCTP <=> ADP + dCDP | cytosol | - | 868150.3.363_17.peg | -
CYTK2: Cytidylate Kinase (dCMP) | ATP + dCMP <=> ADP + dCDP | cytosol | 2.7.4.13, 2.7.4.14, 2.7.4.25 | WP_000125016.1 or BC31_RS21870 | -
NDPK7: Nucleoside-Diphosphate Kinase (ATP:dCDP) | ATP + dCDP <=> ADP + dCTP | cytosol | 2.7.4.6 | BC31_RS11225 or WP_000963837.1 | -
DCTPD: dCTP deaminase | dCTP + Water + proton => dUTP + Ammonium | cytosol | 3.5.4.13 | WP_001234777.1 or BC31_RS14125 | -
ADK11: adenylate kinase (dUTP) | AMP + dUTP <=> ADP + dUDP | cytosol | - | 868150.3.363_17.peg | -
NDPK6: Nucleoside-Diphosphate Kinase (ATP:dUDP) | ATP + dUDP <=> ADP + dUTP | cytosol | 2.7.4.6 | BC31_RS11225 or WP_000963837.1 | -
URIDK3: ATP:dUMP Phosphotransferase | ATP + dUMP <=> ADP + dUDP | cytosol | 3.2.1.18 | BC31_RS02895 or WP_001301691.1 or BC31_RS05870 | -
CYTDK4: UTPcytidine 5-phosphotransferase | Cytidine + UTP => CMP + proton + UDP | cytosol | 2.7.1.48 | BC31_RS14120 or WP_001295424.1 or (BC31_RS10065 or WP_000808390.1) | -
NDPK2: Nucleoside-Diphosphate Kinase (ATP:UDP) | ATP + UDP <=> ADP + UTP | cytosol | 2.7.4.6 | 868150.3.3360_16.peg | -
RNTR4: ribonucleoside-triphosphate reductase (UTP) | Reduced thioredoxin + UTP => dUTP + Water + Oxidized thioredoxin | cytosol | 1.17.4.2 | BC31_RS02205 | -
UTPATPT: Uridine triphosphate:AMP phosphotransferase | AMP + UTP <=> ADP + UDP | cytosol | 2.7.4.10 | 868150.3.363_17.peg | -
RNDR3: Ribonucleoside-Diphosphate Reductase (CDP) | CDP + Reduced thioredoxin => dCDP + Water + Oxidized thioredoxin | cytosol | 1.17.4.1 | BC31_RS12835 or (BC31_RS10680 and BC31_RS10690 and BC31_RS10685) or BC31_RS12840 | -
DGK1: Deoxyguanylate Kinase (dGMP:ATP) | ATP + dGMP <=> ADP + dGDP | cytosol | 2.7.4.12, 2.7.4.13, 2.7.4.8 | (BC31_RS02895 or BC31_RS05870 or WP_001301691.1) or (WP_001301691.1 or BC31_RS05870 or BC31_RS02895) | -
ADK9: adenylate kinase (dGTP) | AMP + dGTP <=> ADP + dGDP | cytosol | - | 868150.3.363_17.peg | -
NDPK5: Nucleoside-Diphosphate Kinase (ATP:dGDP) | ATP + dGDP <=> ADP + dGTP | cytosol | 2.7.4.6 | BC31_RS11225 or WP_000963837.1 | -
NTPTP1: Nucleoside triphosphate tripolyhydrolase | dGTP + Water => Deoxyguanosine + triphosphate(5-) | cytosol | 3.1.5.1 | WP_000057080.1 | -
ADK2: adenylate kinase (Inorganic triphosphate) | AMP + triphosphate(5-) <=> ADP + Diphosphate | cytosol | 2.7.4.3 | BC31_RS24160 or WP_001220233.1 | -
DURIK1: Deoxyuridine Kinase (ATP:Deoxyuridine) | ATP + Deoxyuridine => ADP + dUMP + proton | cytosol | 2.7.1.145, 2.7.1.21 | (BC31_RS00715 or WP_000068079.1) or WP_001173673.1 | -
TMDS: Thymidylate Synthase | dUMP + 5,10-Methylenetetrahydrofolate => 7,8-Dihydrofolate + dTMP | cytosol | 2.1.1.45 | 868150.3.3649_20.peg | -
DTMPK: DTMP Kinase | ATP + dTMP => ADP + dTDP | cytosol | 2.7.4.12, 2.7.4.13, 2.7.4.9 | WP_001256997.1 or BC31_RS0126590 | -
ADK10: adenylate kinase (dTTP) | AMP + dTTP <=> ADP + dTDP | cytosol | - | 868150.3.363_17.peg | -
NDPK4: Nucleoside-Diphosphate Kinase (ATP:dTDP) | ATP + dTDP <=> ADP + dTTP | cytosol | 2.7.4.6 | BC31_RS11225 or WP_000963837.1 | -
DURIPP: Deoxyuridine Phosphorylase | Deoxyuridine + hydrogenphosphate <=> 2-Deoxy-D-ribose 1-phosphate + uracil | cytosol | 2.4.2.1, 2.4.2.2, 2.4.2.3, 2.4.2.4 | BC31_RS01595 or WP_000224877.1 | -
GTPDPDP: guanosine-5-triphosphate,3-diphosphate diphosphatase | Guanosine 3-diphosphate 5-triphosphate + Water => proton + hydrogenphosphate + Guanosine 3,5-bis(diphosphate) | cytosol | 3.6.1.40 | BC31_RS04600 or WP_001295254.1 | -
PPGPPDP: guanosine-3,5-bis(diphosphate) 3-diphosphatase | Water + Guanosine 3,5-bis(diphosphate) => GDP + Diphosphate | cytosol | 3.1.7.2 | BC31_RS05860 or BC31_RS10160 | -
INSH: Inosine hydrolase | Water + Inosine => Hypoxanthine + D-ribose | cytosol | 3.2.2.8 | BC31_RS01370 or BC31_RS13145 | -
NDPK1: Nucleoside-Diphosphate Kinase (ATP:GDP) | ATP + GDP <=> ADP + GTP | cytosol | 2.7.4.6 | BC31_RS11225 or WP_000963837.1 | -
NDPK10: Nucleoside-Diphosphate Kinase (ATP:DIDP) | ATP + dIDP <=> ADP + dITP(4-) | cytosol | 2.7.4.6 | WP_000963837.1 | -
NPPH: ATP:nucleoside-phosphate phosphotransferase | ATP + Nucleoside phosphate <=> ADP + Nucleoside diphosphate | cytosol | - | BC31_RS02895 or BC31_RS05870 or WP_001301691.1 | -
NTD6: 5-Nucleotidase (dAMP) | dAMP(2-) + Water => 2-deoxyadenosine + hydrogenphosphate | cytosol | 3.1.3.5, 3.1.3.89 | BC31_RS24130 | -
DADA: Deoxyadenosine Deaminase | 2-deoxyadenosine + Water + proton => Deoxyinosine + Ammonium | cytosol | 3.5.4.4 | WP_000567512.1 or BC31_RS16690 | -
NTD7: 5-Nucleotidase (AMP) | AMP + Water => Adenosine + hydrogenphosphate | cytosol | 3.1.3.5 | BC31_RS24130 | -
ADNK1: Adenosine Kinase | Adenosine + ATP => ADP + AMP + proton | cytosol | 2.7.1.20, 2.7.1.74 | BC31_RS01010 or WP_001269520.1 | -
NTD8: 5-Nucleotidase (dGMP) | dGMP + Water => Deoxyguanosine + hydrogenphosphate | cytosol | 3.1.3.5, 3.1.3.89 | BC31_RS24130 | -
PDE4: 3, 5-Cyclic-Nucleotide Phosphodiesterase | 3,5-cyclic GMP(1-) + Water => GMP + proton | cytosol | 3.1.4.17, 3.1.4.35 | BC31_RS08855 | -
GK1: Guanylate Kinase (GMP:ATP) | ATP + GMP <=> ADP + GDP | cytosol | 2.7.4.8 | (WP_001301691.1 or BC31_RS05870 or BC31_RS02895) or (BC31_RS02895 or BC31_RS05870 or WP_001301691.1) | -
GK2: guanylate kinase (GMPdATP) | dATP + GMP <=> dADP + GDP | cytosol | 2.7.4.8 | BC31_RS02895 or BC31_RS05870 or WP_001301691.1 | -
ADK7: adenylate kinase (dATP) | AMP + dATP <=> ADP + dADP | cytosol | - | 868150.3.363_17.peg | -
NDPK8: Nucleoside-Diphosphate Kinase (ATP:dADP) | ATP + dADP <=> ADP + dATP | cytosol | 2.7.4.6 | BC31_RS11225 or WP_000963837.1 | -
r0345: ATP:AMP Phosphotransferase Ec:2.7.4.11 | ATP + dAMP(2-) <=> ADP + dADP | cytosol | 2.7.4.11 | WP_001220233.1 or BC31_RS24160 | -
GMPR: GMP Reductase | GMP + 2 proton + Nicotinamide adenine dinucleotide phosphate - reduced => IMP + Nicotinamide adenine dinucleotide phosphate + Ammonium | cytosol | 1.7.1.7 | 868150.3.5629.peg | -
ADSS: Adenylosuccinate Synthase | L-aspartate + GTP + IMP => N6-(1,2-Dicarboxyethyl)-AMP + GDP + 2 proton + hydrogenphosphate | cytosol | 6.3.4.4 | 868150.3.5296.peg | -
IMPD: IMP Dehydrogenase | Water + IMP + Nicotinamide adenine dinucleotide => proton + Nicotinamide adenine dinucleotide - reduced + Xanthosine 5-phosphate | cytosol | 1.1.1.205 | 868150.3.3349_19.peg | -
GMPS2: GMP Synthase | ATP + L-glutamine + Water + Xanthosine 5-phosphate => AMP + L-glutamate + GMP + 2 proton + Diphosphate | cytosol | 6.3.5.2 | 868150.3.3350_17.peg | -
NTD9: 5-Nucleotidase (GMP) | GMP + Water => Guanosine + hydrogenphosphate | cytosol | 3.1.3.5 | BC31_RS24130 | -
GNNUC: Guanosine ribohydrolase | Guanosine + Water => Guanine + D-ribose | cytosol | 3.2.2.1 | BC31_RS01370 or BC31_RS13145 | -
GSNK: guanosine kinase | ATP + Guanosine => ADP + GMP + proton | cytosol | 2.7.1.73 | BC31_RS24145 | -
r1384: Guanosine Aminohydrolase | Guanosine + Water + proton <=> Ammonium + xanthosine | cytosol | 3.5.4.15 | BC31_RS14310 | -
XTSNH: Xanthosine hydrolase | Water + xanthosine => D-ribose + Xanthine | cytosol | 3.2.2.8 | BC31_RS01370 or BC31_RS13145 | -
NTD10: 5-Nucleotidase (XMP) | Water + Xanthosine 5-phosphate => hydrogenphosphate + xanthosine | cytosol | 3.1.3.5 | BC31_RS24130 | -
RNDR1: Ribonucleoside-Diphosphate Reductase (ADP) | ADP + Reduced thioredoxin => dADP + Water + Oxidized thioredoxin | cytosol | 1.17.4.1 | BC31_RS12835 or (BC31_RS10680 and BC31_RS10690 and BC31_RS10685) or BC31_RS12840 | -
RNDR2: Ribonucleoside-Diphosphate Reductase (GDP) | GDP + Reduced thioredoxin => dGDP + Water + Oxidized thioredoxin | cytosol | 1.17.4.1 | BC31_RS12835 or (BC31_RS10680 and BC31_RS10690 and BC31_RS10685) or BC31_RS12840 | -
RNDR4: Ribonucleoside-Diphosphate Reductase (UDP) | Reduced thioredoxin + UDP => dUDP + Water + Oxidized thioredoxin | cytosol | 1.17.4.1 | BC31_RS12835 or (BC31_RS10680 and BC31_RS10690 and BC31_RS10685) or BC31_RS12840 | -
RNTR1: ribonucleoside-triphosphate reductase (ATP) | ATP + Reduced thioredoxin => dATP + Water + Oxidized thioredoxin | cytosol | 1.17.4.2 | BC31_RS02205 | -
RNTR2: ribonucleoside-triphosphate reductase (GTP) | GTP + Reduced thioredoxin => dGTP + Water + Oxidized thioredoxin | cytosol | 1.17.4.2 | BC31_RS02205 | -
SADT: Sulfate Adenylyltransferase | ATP + proton + sulfate => 5-adenylyl sulfate(2-) + Diphosphate | cytosol | 2.7.7.4 | 868150.3.3559_9.peg or 868150.3.3560_10.peg | -
ADSK: Adenylyl-Sulfate Kinase | 5-adenylyl sulfate(2-) + ATP => ADP + proton + Phosphoadenosine phosphosulfate | cytosol | 2.7.1.25 | 868150.3.3558.peg | -
TMDK1: Thymidine Kinase (ATP:Thymidine) | ATP + Thymidine => ADP + dTMP + proton | cytosol | 2.7.1.145, 2.7.1.21 | (WP_000068079.1 or BC31_RS00715) or WP_001173673.1 | -
UMPK: UMP Kinase | ATP + UMP <=> ADP + UDP | cytosol | 2.7.4.14, 2.7.4.22, 2.7.4.4 | (BC31_RS24160 or WP_001220233.1) or (BC31_RS05870 or WP_001301691.1 or BC31_RS02895) | -
CYTDK3: ITPcytidine 5-phosphotransferase | Cytidine + ITP(3-) => CMP + proton + IDP(3-) | cytosol | 2.7.4.14 | (WP_000125016.1 or BC31_RS21870) or (WP_000808390.1 or BC31_RS10065) | -
NDPK9: Nucleoside-Diphosphate Kinase (ATP:IDP) | ATP + IDP(3-) <=> ADP + ITP(3-) | cytosol | 2.7.4.6 | BC31_RS11225 or WP_000963837.1 | -

Genes: BC31_RS02315, WP_001065705.1, BC31_RS05570, 868150.3.363_17.peg, BC31_RS24160, WP_001220233.1, BC31_RS08780, BC31_RS04450, WP_001414367.1, WP_000281680.1, BC31_RS01010, WP_001269520.1, WP_000917117.1, BC31_RS08845, 868150.3.3558.peg, 868150.3.5296.peg, WP_001060244.1, BC31_RS14595, BC31_RS01265, BC31_RS02310, BC31_RS08855, BC31_RS10180, WP_000207678.1, BC31_RS08195, BC31_RS14120, WP_001295424.1, WP_000808390.1, BC31_RS10065, WP_000125016.1, BC31_RS21870, WP_000567512.1, BC31_RS16690, WP_001234777.1, BC31_RS14125, BC31_RS02895, BC31_RS05870, WP_001301691.1, WP_001256997.1, BC31_RS0126590, BC31_RS00715, WP_000068079.1, WP_001173673.1, BC31_RS01595, WP_000224877.1, 868150.3.5629.peg, 868150.3.3350_17.peg, BC31_RS01370, BC31_RS13145, BC31_RS24145, BC31_RS04600, WP_001295254.1, BC31_RS25135, BC31_RS09710, BC31_RS09705, BC31_RS09700, 868150.3.3349_19.peg, BC31_RS11225, WP_000963837.1, 868150.3.3360_16.peg, BC31_RS24130, WP_000057080.1, BC31_RS05860, BC31_RS10160, BC31_RS12835, BC31_RS10680, BC31_RS10690, BC31_RS10685, BC31_RS12840, BC31_RS02205, 868150.3.3559_9.peg, 868150.3.3560_10.peg, 868150.3.3649_20.peg, BC31_RS14310